A KEGG organism pathway
Organism: Methanocalculus pumilus JCM 10627
Derived from the reference map by orthology, which does not show that the pathway is active here.
Only part of this genome's gene assignments is listed here.

Reactions
  Formylmethanofuran => 5-Formyl-5,6,7,8-tetrahydromethanopterin. Formylmethanofuran + 5,6,7,8-Tetrahydromethanopterin <=> Methanofuran + 5-Formyl-5,6,7,8-tetrahydromethanopterin (R03390, EC 2.3.1.101). Catalysed by formylmethanofuran--tetrahydromethanopterin N-formyltransferase: fhcD_1 (JCM10627_05680), fhcD_2 (JCM10627_14470).
  5-Methyl-5,6,7,8-tetrahydromethanopterin + Coenzyme M => 2-(Methylthio)ethanesulfonate. 5-Methyl-5,6,7,8-tetrahydromethanopterin + Coenzyme M + 2 Sodium cation(side 1) <=> 5,6,7,8-Tetrahydromethanopterin + 2-(Methylthio)ethanesulfonate + 2 Sodium cation(side 2) (R04347, EC 7.2.1.4). Catalysed by tetrahydromethanopterin S-methyltransferase subunit A: mtrA_1 (JCM10627_05120), mtrA_2 (JCM10627_05140); tetrahydromethanopterin S-methyltransferase subunit C: mtrC (JCM10627_05160); tetrahydromethanopterin S-methyltransferase subunit D: mtrD (JCM10627_05170); tetrahydromethanopterin S-methyltransferase subunit E: mtrE (JCM10627_05180).
  Coenzyme M 7-mercaptoheptanoylthreonine-phosphate heterodisulfide => Coenzyme B + Coenzyme M. Coenzyme B + Coenzyme M + 2 Oxidized ferredoxin <=> Coenzyme M 7-mercaptoheptanoylthreonine-phosphate heterodisulfide + 2 Reduced ferredoxin + 2 H+ (R11931, EC 1.8.7.3). Catalysed by heterodisulfide reductase subunit C2: hdrC_1 (JCM10627_05550), hdrC_2 (JCM10627_05650).
  Coenzyme M 7-mercaptoheptanoylthreonine-phosphate heterodisulfide => Coenzyme B + Coenzyme M. Coenzyme B + Coenzyme M + 2 Coenzyme F420 + 2 Reduced ferredoxin + 2 H+ <=> Coenzyme M 7-mercaptoheptanoylthreonine-phosphate heterodisulfide + 2 Reduced coenzyme F420 + 2 Oxidized ferredoxin (R11928, EC 1.8.98.4). Catalysed by heterodisulfide reductase subunit C2: hdrC_1, hdrC_2.
  Coenzyme M 7-mercaptoheptanoylthreonine-phosphate heterodisulfide => Coenzyme B + Coenzyme M. Coenzyme B + Coenzyme M + 2 Reduced ferredoxin + 2 H+ <=> Coenzyme M 7-mercaptoheptanoylthreonine-phosphate heterodisulfide + 2 Oxidized ferredoxin + 2 Hydrogen (R11943, EC 1.8.98.5). Catalysed by heterodisulfide reductase subunit C2: hdrC_1, hdrC_2.
  Coenzyme M 7-mercaptoheptanoylthreonine-phosphate heterodisulfide => Coenzyme B + Coenzyme M. Coenzyme B + Coenzyme M + 2 Reduced ferredoxin + 2 CO2 + 2 H+ <=> Coenzyme M 7-mercaptoheptanoylthreonine-phosphate heterodisulfide + 2 Oxidized ferredoxin + 2 Formate (R11944, EC 1.8.98.6). Catalysed by heterodisulfide reductase subunit C2: hdrC_1, hdrC_2; formate dehydrogenase (coenzyme F420) alpha subunit: fdhF_1 (JCM10627_01610), fdhF_2 (JCM10627_05260), fdhF_3 (JCM10627_05300), fdhF_4 (JCM10627_05320).
  Formate => CO2. Formate + Coenzyme F420 <=> CO2 + Reduced coenzyme F420 (R10797, EC 1.17.98.3). Catalysed by formate dehydrogenase (coenzyme F420) alpha subunit: fdhF_1, fdhF_2, fdhF_3, fdhF_4.
  Links Coenzyme M + 5-Methyl-H4SPT and 2-(Methylthio)ethanesulfonate + Tetrahydrosarcinapterin. 5-Methyl-H4SPT + Coenzyme M + 2 Sodium cation(side 1) <=> Tetrahydrosarcinapterin + 2-(Methylthio)ethanesulfonate + 2 Sodium cation(side 2) (R12291, EC 7.2.1.4). Catalysed by tetrahydromethanopterin S-methyltransferase subunit A: mtrA_1, mtrA_2; tetrahydromethanopterin S-methyltransferase subunit C: mtrC; tetrahydromethanopterin S-methyltransferase subunit D: mtrD; tetrahydromethanopterin S-methyltransferase subunit E: mtrE.

Name of this pathway: Carbon metabolism - Methanocalculus pumilus JCM 10627
KEGG pathway mpum01200
Class: Pathway map
